Biosynthesis of secondary metabolites - Candidatus Mycoplasma haematolamae
KEGG pathway mhl01110
Organism: Candidatus Mycoplasma haematolamae (Prokaryotes > Bacteria > Mycoplasmatota > Mycoplasma)
Projected from a reference pathway through KEGG orthologs, so not all of it need apply to this organism.
Only part of this genome's gene assignments is listed here.
Class: Pathway map

Reactions
- L-Glutamate <=> L-Glutamyl-tRNA(Glu). tRNA(Glu) + L-Glutamate + ATP <=> L-Glutamyl-tRNA(Glu) + Diphosphate + AMP (R05578, EC 6.1.1.17). Catalysed by glutamyl-tRNA synthetase: gltX (MHLP_00510).
- Pyruvate <=> Phosphoenolpyruvate. ATP + Pyruvate <=> ADP + Phosphoenolpyruvate (R00200, EC 2.7.1.40). Catalysed by pyruvate kinase: MHLP_03430.
- 3-Phospho-D-glycerate <=> 3-Phospho-D-glyceroyl phosphate. ATP + 3-Phospho-D-glycerate <=> ADP + 3-Phospho-D-glyceroyl phosphate (R01512, EC 2.7.2.3). Catalysed by phosphoglycerate kinase: pgk (MHLP_04305).
- 2-Phospho-D-glycerate <=> Phosphoenolpyruvate. 2-Phospho-D-glycerate <=> Phosphoenolpyruvate + H2O (R00658, EC 4.2.1.11). Catalysed by enolase 1/2/3: eno (MHLP_03440).
- D-Fructose 6-phosphate <=> D-Fructose 1,6-bisphosphate. ATP + D-Fructose 6-phosphate <=> ADP + D-Fructose 1,6-bisphosphate (R00756, EC 2.7.1.11). Catalysed by 6-phosphofructokinase 1: MHLP_03435.
- D-Fructose 1,6-bisphosphate <=> Glycerone phosphate + D-Glyceraldehyde 3-phosphate (R01068, EC 4.1.2.13). Catalysed by fructose-bisphosphate aldolase, class II: MHLP_02350.
- D-Glyceraldehyde 3-phosphate <=> Glycerone phosphate (R01015, EC 5.3.1.1). Catalysed by triosephosphate isomerase (TIM): MHLP_00185.
- D-Ribose 5-phosphate <=> 5-Phospho-alpha-D-ribose 1-diphosphate. ATP + D-Ribose 5-phosphate <=> AMP + 5-Phospho-alpha-D-ribose 1-diphosphate (R01049, EC 2.7.6.1). Catalysed by ribose-phosphate pyrophosphokinase: MHLP_00070.
- alpha-D-Glucose 6-phosphate <=> beta-D-Glucose 6-phosphate (R02739, EC 5.3.1.9). Catalysed by glucose-6-phosphate isomerase: pgi (MHLP_00060).
- alpha-D-Glucose 6-phosphate <=> beta-D-Fructose 6-phosphate (R02740, EC 5.3.1.9). Catalysed by glucose-6-phosphate isomerase: pgi.
- alpha-D-Glucose 6-phosphate <=> D-Fructose 6-phosphate (R13199, EC 5.3.1.9). Catalysed by glucose-6-phosphate isomerase: pgi.
- D-Glucose 6-phosphate <=> D-Fructose 6-phosphate (R00771, EC 5.3.1.9). Catalysed by glucose-6-phosphate isomerase: pgi.
- AMP <=> ADP. ATP + AMP <=> 2 ADP (R00127, EC 2.7.4.3). Catalysed by adenylate kinase: adk (MHLP_02615).
- (S)-Lactate <=> Pyruvate. (S)-Lactate + NAD+ <=> Pyruvate + NADH + H+ (R00703, EC 1.1.1.27). Catalysed by L-lactate dehydrogenase: MHLP_00495.
